One subsystem of EMBL GEMs Dietzia alimentaria BP 27 1, a genome-scale metabolic model of Dietzia alimentaria BP 27 1: 3 reactions and 1 gene.
The model file names no subsystems; reactions are grouped by the subsystem or pathway that their identifiers have in BiGG, VMH, KEGG or MetaCyc, so a group may be only a fragment of its pathway.

- Alpha-D-Galactose 1-phosphate + H+ + UTP <=> Diphosphate + UDPgalactose in the cytosol. Galactose 1 phosphate uridylyltransferase (EC 2.7.7.64), encoded by WP_069389257.1.
- H2O + Tryptophanyl-beta-D-glucuronide => D-Glucuronate + H+ + L-Tryptophan in the cytosol. Beta-glucuronidase (tryptophanyl), no gene assigned.
- L-Tryptophan + UDP-D-glucuronate <=> UDP + Tryptophanyl-beta-D-glucuronide in the cytosol. Glucuronosyltransferase (tryptophanyl), no gene assigned.

Subsystem: Galactose metabolism